1340842.3 (emmamglass/Bacterial_Pathogens_GENRE_Database): Inositol phosphate metabolism
Organism: Campylobacter jejuni subsp. jejuni str. RM3420
6 reactions and 3 genes.
The model file names no subsystems; reactions are grouped by the subsystem or pathway that their identifiers have in BiGG, VMH, KEGG or MetaCyc, so a group may be only a fragment of its pathway.
Identifiers like bacq:DOE78_03270 are KEGG genes, often of other species, which seem to stand in for this genome's matching genes.

- scyllo-Inositol + NADP <=> 2-Inosose + NADPH + H+ in the cytosol. scyllo-inositol:NADP+ oxidoreductase (EC 1.1.1.-, 1.1.1.371), encoded by bacq:DOE78_03270.
- Inositol 4-phosphate + H2O => Phosphate + L-Inositol in the cytosol. 1D-myo-Inositol 4-phosphate phosphohydrolase (EC 3.1.3.25), encoded by cjn:ICDCCJ07001_121.
- L-Inositol + CDP-diacylglycerol <=> 1-Phosphatidyl-myo-inositol + CMP + H+ in the cytosol. CDPdiacylglycerol:myo-inositol 3-phosphatidyltransferase (EC 2.7.8.11), no gene assigned.
- 1-Phosphatidyl-myo-inositol + H2O <=> H+ + Inositol 1-phosphate + 1,2-Diacyl-sn-glycerol in the cytosol. 1-Phosphatidyl-D-myo-inositol inositolphosphohydrolase (EC 3.1.4.3, 4.6.1.13), no gene assigned.
- Inositol 1-phosphate + H2O => L-Inositol + Phosphate in the cytosol. 1D-myo-Inositol 1-phosphate phosphohydrolase (EC 3.1.3.25), encoded by cjn:ICDCCJ07001_121.
- (+)-chiro-inositol + NAD <=> (2R,3R,4S,5S,6R)-2,3,4,5,6-pentahydroxycyclohexanone + NADH + H+ in the cytosol. D-Chiro-Inositol:Nad+ Oxidoreductase (EC 1.1.1.18, 1.1.1.369), encoded by cspf:CSF_1180.